Bacterial chemotaxis - Tardiphaga sp. vice154
KEGG pathway tarv02030
Organism: Tardiphaga sp. vice154 (Prokaryotes > Bacteria > Alphaproteobacteria > Tardiphaga)
Projected from a reference pathway through KEGG orthologs, so not all of it need apply to this organism.
Only part of this genome's gene assignments is listed here.
Class: Cellular Processes > Cell motility

[Interactions and regulation (reference wiring, genes placed by orthology)]
  The complex of fliN + fliM + fliG acts indirectly on FIU28_11650 [motA].

[Genes]
  fliG (FIU28_05660): flagellar motor switch protein FliG [K02410]
  fliM (FIU28_09625): flagellar motor switch protein FliM [K02416]
  fliN (FIU28_05650): flagellar motor switch protein FliN [K02417]
  fliN (FIU28_11960): flagellar motor switch protein FliN [K02417]
  FIU28_11650: flagellar motor protein PomA [K02556]
  FIU28_04435: HAMP domain-containing protein [K03406]
  FIU28_06645: HAMP domain-containing protein [K03406]
  FIU28_13585: HAMP domain-containing protein [K03406]
  FIU28_20390: HAMP domain-containing protein [K03406]
  FIU28_22245: HAMP domain-containing protein [K03406]
  FIU28_25290: HAMP domain-containing protein [K03406]
